# Cardiolipin Biosynthesis CL(a-13:0/i-13:0/18:2(9Z,11Z)/a-21:0)[rac] (SMP0433460)

Organism: Mus musculus
Category: Metabolite Pathway / Metabolic

## Summary
Cardiolipin (CL) is an important component of the inner mitochondrial membrane where it constitutes about 20% of the total lipid composition. It is essential for the optimal function of numerous enzymes that are involved in mitochondrial energy metabolism (Wikipedia). Cardiolipin biosynthesis occurs mainly in the mitochondria, but there also exists an alternative synthesis route for CDP-diacylglycerol that takes place in the endoplasmic reticulum. This second route may supplement this pathway. All membrane-localized enzymes are coloured dark green in the image. First, dihydroxyacetone phosphate (or glycerone phosphate) from glycolysis is used by the cytosolic enzyme glycerol-3-phosphate dehydrogenase [NAD(+)] to synthesize sn-glycerol 3-phosphate. Second, the mitochondrial outer membrane enzyme glycerol-3-phosphate acyltransferase esterifies an acyl-group to the sn-1 position of sn-glycerol 3-phosphate to form 1-acyl-sn-glycerol 3-phosphate (lysophosphatidic acid or LPA). Third, the enzyme 1-acyl-sn-glycerol-3-phosphate acyltransferase converts LPA into phosphatidic acid (PA or 1,2-diacyl-sn-glycerol 3-phosphate) by esterifying an acyl-group to the sn-2 position of the glycerol backbone. PA is then transferred to the inner mitochondrial membrane to continue cardiolipin synthesis. Fourth, magnesium-dependent phosphatidate cytidylyltransferase catalyzes the conversion of PA into CDP-diacylglycerol. Fifth, CDP-diacylglycerol--glycerol-3-phosphate 3-phosphatidyltransferase synthesizes phosphatidylglycerophosphate (PGP). Sixth, phosphatidylglycerophosphatase and protein-tyrosine phosphatase dephosphorylates PGP to form phosphatidylglycerol (PG). Last, cardiolipin synthase catalyzes the synthesis of cardiolipin by transferring a phosphatidyl group from a second CDP-diacylglycerol to PG. It requires a divalent metal cation cofactor.

## References
PMID 3027100, PMID 3755721, PMID 3015943, PMID 1721057, PMID 16682971, PMID 16141072